SRR9206111.asm1 (Gibbons-Lab/2021_microbiome_course_data): Transport, ABC system
Organism: an organism or community that the file does not name
7 reactions and 7 genes.
The model file names no subsystems; reactions are grouped by the subsystem or pathway that their identifiers have in BiGG, VMH, KEGG or MetaCyc, so a group may be only a fragment of its pathway.

1. GABA transport via ABC system  periplasm
   4-Aminobutanoate [periplasm] + ATP [cytosol] + H2O [cytosol] -> 4-Aminobutanoate [cytosol] + ADP [cytosol] + H+ [cytosol] + Phosphate [cytosol]
   Genes: k141_61_316

2. L Alaninylglutamate  LalaLglu  transport via ABC system  periplasm
   L-alanine-L-glutamate [periplasm] + ATP [cytosol] + H2O [cytosol] -> L-alanine-L-glutamate [cytosol] + ADP [cytosol] + H+ [cytosol] + Phosphate [cytosol]
   Genes: k141_543_3

3. Carnosine transport via ABC system  periplasm
   ATP [cytosol] + L-Carnosine [periplasm] + H2O [cytosol] -> ADP [cytosol] + L-Carnosine [cytosol] + H+ [cytosol] + Phosphate [cytosol]
   Genes: k141_543_3

4. Phenylacetaldehyde transport via ABC system  periplasm
   ATP [cytosol] + H2O [cytosol] + Phenylacetaldehyde [periplasm] -> ADP [cytosol] + H+ [cytosol] + Phenylacetaldehyde [cytosol] + Phosphate [cytosol]
   Genes: k141_1004_2

5. Phenyl ethylamine transport via ABC system  periplasm
   ATP [cytosol] + H2O [cytosol] + Phenethylamine [periplasm] -> ADP [cytosol] + H+ [cytosol] + Phenethylamine [cytosol] + Phosphate [cytosol]
   Genes: k141_1004_2

6. Siroheme transport via ABC system  periplasm to cytosol
   ATP [cytosol] + H2O [cytosol] + Siroheme [periplasm] -> ADP [cytosol] + H+ [cytosol] + Phosphate [cytosol] + Siroheme [cytosol]
   Genes: k141_1172_25 and k141_252_7

7. Urea transport via ABC system (periplasm)
   ATP [cytosol] + H2O [cytosol] + Urea [periplasm] -> ADP [cytosol] + H+ [cytosol] + Phosphate [cytosol] + Urea [cytosol]
   Genes: k141_1172_294 or k141_1229_2

Genes: k141_61_316, k141_543_3, k141_1004_2, k141_1172_25, k141_252_7, k141_1172_294, k141_1229_2